Biosynthesis of vancomycin group antibiotics in Zobellia galactanivorans (strain DSM 12802 / CIP 106680 / NCIMB 13871 / Dsij)
Subsystem of Path2Models BMID000000140290, a genome-scale metabolic model of Zobellia galactanivorans (strain DSM 12802 / CIP 106680 / NCIMB 13871 / Dsij). It holds 1 reaction and 2 genes.
The model assigns no subsystems; reactions are grouped by the KEGG pathway of their KEGG reaction, so a group may be only a fragment of its pathway. Arrows are two-way because the pipeline did not curate directions.

1. dTDPglucose 4,6-hydro-lyase (MNXR5009_i), EC 4.2.1.46
   H2O + dTDP-4-dehydro-6-deoxy-alpha-D-glucose <-> dTDP-alpha-D-glucose  (intracellular)
   Genes: zobellia_1734 or zobellia_3780